Organism: Saccharomyces cerevisiae S288C
Source: YMDB

## Proteins
Probable 1-acyl-sn-glycerol-3-phosphate acyltransferase (SLC1, YDL052C, P33333); Glycerol-3-phosphate O-acyltransferase 1 (GPT1, YBL011W, P32784); Glycerol-3-phosphate O-acyltransferase 2 (GPT2, YKR067W, P36148); Lysophospholipid acyltransferase (ALE1, YOR175C, Q08548); CDP-diacylglycerol--glycerol-3-phosphate 3-phosphatidyltransferase (PGS1, YCL004W, P25578); Phosphatidate cytidylyltransferase (CDS1, YBR029C, P38221); Cardiolipin synthase (CRD1, YDL142C, Q07560); Lipase 5 (TGL5, YOR081C, Q12043); Lipase 4 (TGL4, YKR089C, P36165); Phosphatidylglycerophosphatase GEP4, mitochondrial (GEP4, YHR100C, P38812); Taz1p (N1NWI7); Cld1p (N1P9W4); Mitochondrial distribution and morphology protein 35 (MDM35, YKL053C-A, O60200); Mitochondrial distribution and morphology protein 10 (MDM10, YAL010C, P18409); Maintenance of mitochondrial morphology protein 1 (MMM1, YLL006W, P41800); Mitochondrial distribution and morphology protein 34 (MDM34, YGL219C, P53083); Phosphatidate cytidylyltransferase, mitochondrial (TAM41, YGR046W, P53230); Protein UPS1, mitochondrial (UPS1, YLR193C, Q05776); Lysophosphatidic acid:oleoyl-CoA acyltransferase 1 (LOA1, YPR139C, Q06508); Mitochondrial distribution and morphology protein 12 (MDM12, YOL009C, Q92328)

## Metabolites
Coenzyme A; Glycerol 3-phosphate; Pyrophosphate; LPA(16:0/0:0); Cytidine triphosphate; Palmityl-CoA; Dihydroxyacetone phosphate; Cytidine monophosphate; NADPH; NADP; hexadec-2-enoyl-CoA; palmitoyl-CoA; hydron; water; phosphate; PA(16:0/16:1(9Z)); CL(14:1(9Z)/14:1(9Z)/16:1(9Z)/24:1(11Z)); 1-MLCL(0:0/16:0/16:0/16:0); 2-MLCL(16:0/16:0/16:0/0:0); CDP-DG(14:1(9Z)/14:1(9Z)); CDP-DG(16:1(9Z)/24:1(11Z)); PA(14:1(9Z)/14:1(9Z)); PGP(16:0/16:0); PG(16:0/16:0); Glycerone phosphate

## Reactions of these enzymes among the pathway's metabolites
1. PA(14:1(9Z)/14:1(9Z)) + Hydrogen Ion + Cytidine triphosphate => Pyrophosphate + CDP-DG(14:1(9Z)/14:1(9Z)); enzyme: Phosphatidate cytidylyltransferase (CDS1), Phosphatidate cytidylyltransferase, mitochondrial (TAM41)
2. CDP-DG(14:1(9Z)/14:1(9Z)) + Glycerol 3-phosphate => PGP(16:0/16:0) + Hydrogen Ion + Cytidine monophosphate; enzyme: CDP-diacylglycerol--glycerol-3-phosphate 3-phosphatidyltransferase (PGS1)
3. PGP(16:0/16:0) + water => phosphate + PG(16:0/16:0); enzyme: Phosphatidylglycerophosphatase GEP4, mitochondrial (GEP4)
4. PG(16:0/16:0) + CDP-DG(16:1(9Z)/24:1(11Z)) => Cytidine monophosphate + Hydrogen Ion + CL(14:1(9Z)/14:1(9Z)/16:1(9Z)/24:1(11Z)); enzyme: Cardiolipin synthase (CRD1)
5. CL(14:1(9Z)/14:1(9Z)/16:1(9Z)/24:1(11Z)) => 1-MLCL(0:0/16:0/16:0/16:0); enzyme: Cld1p (N1P9W4)
6. 2-MLCL(16:0/16:0/16:0/0:0) => CL(14:1(9Z)/14:1(9Z)/16:1(9Z)/24:1(11Z)); enzyme: Taz1p (N1NWI7)

Pathway: Cardiolipin Biosynthesis CL(14:1(9Z)/14:1(9Z)/16:1(9Z)/24:1(11Z)) (PW010637)